One subsystem of ArabidopsisCoreModel (emilpaulitz/PCM), a genome-scale metabolic model of Arabidopsis thaliana: 3 reactions and 5 genes.
The model file names no subsystems; reactions are grouped by the subsystem or pathway that their identifiers have in BiGG, VMH, KEGG or MetaCyc, so a group may be only a fragment of its pathway.

1. Pyr dehydrogenase, EC 2.2.1.6, 1.2.4.1
   Pyruvate + Thiamine diphosphate + H+ → 2-(alpha-Hydroxyethyl)thiamine diphosphate + CO2  (mitochondrion)
   Genes: E1 ALPHA [AT1G59900] and MAB1 [AT5G50850]

2. Pyr dehydrogenase, EC 1.2.4.1
   2-(alpha-Hydroxyethyl)thiamine diphosphate + Lipoamide → Thiamine diphosphate + Acetyldihydrolipoamide  (mitochondrion)
   Genes: E1 ALPHA [AT1G59900] and MAB1 [AT5G50850]

3. DHL acetyltransferase, EC 2.3.1.12
   Acetyldihydrolipoamide + CoA → Acetyl-Coenzyme A + Dihydrolipoamide  (mitochondrion)
   Genes: LTA3 [AT3G52200] or AT3G13930 or AT1G54220

Genes: E1 ALPHA, MAB1, LTA3, AT3G13930, AT1G54220

Subsystem: pyruvate decarboxylation